One subsystem of BiGGr 42897_100, a genome-scale metabolic model of Shigella flexneri 2a (genome 42897.100): 14 reactions and 10 genes.
The model file names no subsystems; reactions are grouped by the subsystem or pathway that their identifiers have in BiGG, VMH, KEGG or MetaCyc, so a group may be only a fragment of its pathway.

1. homoserine O-succinyltransferase, EC 2.3.1.46
   L-homoserine + succinyl-CoA(5-) => coenzyme A(4-) + O-succinyl-L-homoserinate(1-)  (cytosol)
   Genes: FHLAOEJC_04711

2. L-amino acid N-acyltransferase
   acetyl-CoA(4-) + L-methionine <=> N-acetyl-L-methionine(1-) + coenzyme A(4-) + hydron  (cytosol)
   Genes: FHLAOEJC_02274

3. O-succinylhomoserine lyase (L-cysteine), EC 2.5.1.48
   L-cysteine zwitterion + O-succinyl-L-homoserinate(1-) => L-cystathionine + hydron + succinate(2-)  (cytosol)
   Genes: FHLAOEJC_04793

4. cystathionine b-lyase, EC 4.4.1.8
   L-cystathionine + H2O => L-homocysteine zwitterion + ammonium + pyruvate  (cytosol)
   Genes: FHLAOEJC_00842 or FHLAOEJC_02401

5. homocysteine S-methyltransferase, EC 2.1.1, 2.1.1.10
   (S)-S-adenosyl-L-methionine + L-homocysteine zwitterion => S-adenosyl-L-homocysteine zwitterion + hydron + L-methionine  (cytosol)
   Genes: GAP

6. S-adenosylhomocysteine nucleosidase, EC 3.2.2.9
   S-adenosyl-L-homocysteine zwitterion + H2O => adenine + S-(5-deoxy-D-ribos-5-yl)-L-homocysteine  (cytosol)
   Genes: FHLAOEJC_04182

7. S-ribosylhomocysteine cleavage enzyme, EC 4.4.1.21
   S-(5-deoxy-D-ribos-5-yl)-L-homocysteine => (S)-4,5-dihydroxypentane-2,3-dione + L-homocysteine zwitterion  (cytosol)
   Genes: FHLAOEJC_01209

8. autoinducer-2 kinase
   ATP(4-) + (S)-4,5-dihydroxypentane-2,3-dione => ADP(3-) + (2S)-2-hydroxy-3,4-diketopentyl phosphate(2-) + hydron  (cytosol)
   Genes: FHLAOEJC_02475

9. 4,5-dihydroxy-2,3-pentanedione cyclization (spontaneous)
   (S)-4,5-dihydroxypentane-2,3-dione => (2R,4S)-2-methyl-2,4-dihydroxydihydrofuran-3-one  (cytosol)
   Genes: none (spontaneous)

10. (2R,4S)-2-methyl-2,3,3,4-tetrahydroxytetrahydrofuran synthesis (spontaneous)
   H2O + (2R,4S)-2-methyl-2,4-dihydroxydihydrofuran-3-one => (2R,4S)-2-methyltetrahydrofuran-2,3,3,4-tetrol  (cytosol)
   Genes: none (spontaneous)

11. Homocysteine Methyltransferase, EC 2.1.1.10
   L-homocysteine zwitterion + S-methyl-L-methionine => hydron + 2 L-methionine  (cytosol)
   Genes: GAP

12. methionine adenosyltransferase, EC 2.5.1.6
   ATP(4-) + H2O + L-methionine => (S)-S-adenosyl-L-methionine + phosphate + diphosphate(3-)  (cytosol)
   Genes: FHLAOEJC_00966

13. methionine oxidation (spontaneous)
   hydrogen peroxide + L-methionine => H2O + L-methionine (S)-S-oxide  (cytosol)
   Genes: none (spontaneous)

14. methionine oxidation 2 (spontaneous)
   hydrogen peroxide + L-methionine => H2O + L-methionine (R)-S-oxide  (cytosol)
   Genes: none (spontaneous)

Subsystem: Methionine Metabolism